Escherichia_albertii_Metacyc (JunGeng/Microbiota-D3): bile acids degradation
Organism: Escherichia albertii
4 reactions and 1 gene.

reaction | equation | compartment | EC | gene rule | PMID
BADEL6OXRED-RXN: 12alpha-hydroxy-3-oxochol-4,6-dien-24-oyl-CoA 6-reductase | 12alpha-hydroxy-3-oxochol-4,6-dien-24-oyl-CoA + NADH + H+ -> 12alpha-hydroxy-3-oxochol-4-en-24-oyl-CoA + NAD+ | system | 1.3.1.114 | PS053_RS12915 | -
BADEL4OXRED-RXN: 12alpha-hydroxy-3-oxochol-4-en-24-oyl-CoA 4-reductase | 12alpha-hydroxy-3-oxochol-4-en-24-oyl-CoA + NADH + H+ -> 12alpha-hydroxy-3-oxocholan-24-oyl-CoA + NAD+ | system | 1.3.1.114 | PS053_RS12915 | -
RXN-17402: 3-oxochol-4,6-dien-24-oyl-CoA 6-reductase | 3-oxochol-4,6-dien-24-oyl-CoA + NADH + H+ -> 3-oxochol-4-en-24-oyl-CoA + NAD+ | system | 1.3.1.114 | PS053_RS12915 | -
RXN-17403: 3-oxochol-4-en-24-oyl-CoA 4-reductase | 3-oxochol-4-en-24-oyl-CoA + NADH + H+ -> 3-oxocholan-24-oyl-CoA + NAD+ | system | 1.3.1.114 | PS053_RS12915 | -